# Polyketide sugar unit biosynthesis - Klebsiella pneumoniae subsp. pneumoniae KPNIH10
KEGG pathway kpc00523
Organism: Klebsiella pneumoniae subsp. pneumoniae KPNIH10 (Prokaryotes > Bacteria > Enterobacteria > Klebsiella)
The steps and any description are KEGG's general ones. This genome's genes are matched to them by orthology.
Class: Metabolism > Metabolism of terpenoids and polyketides

[dTDP-L-Rha biosynthesis, Glc-1P => dTDP-L-Rha (module M00793, complete in this genome)]
1) D-Glucose 1-phosphate => dTDP-glucose. dTTP + D-Glucose 1-phosphate <=> Diphosphate + dTDP-glucose (R02328, EC 2.7.7.24). Catalysed by glucose-1-phosphate thymidylyltransferase: KPNIH10_00725, KPNIH10_17405.
2) dTDP-glucose => dTDP-4-oxo-6-deoxy-D-glucose. dTDP-glucose <=> dTDP-4-oxo-6-deoxy-D-glucose + H2O (R06513, EC 4.2.1.46). Catalysed by dTDP-glucose 4,6-dehydratase: KPNIH10_00720, KPNIH10_17410.
3) dTDP-4-oxo-6-deoxy-D-glucose <=> dTDP-4-dehydro-beta-L-rhamnose (R06514, EC 5.1.3.13). Catalysed by dTDP-4-dehydrorhamnose 3,5-epimerase: KPNIH10_17395.
4) dTDP-4-dehydro-beta-L-rhamnose => dTDP-L-rhamnose. dTDP-L-rhamnose + NADP+ <=> dTDP-4-dehydro-beta-L-rhamnose + NADPH + H+ (R02777, EC 1.1.1.133). Catalysed by dTDP-4-dehydrorhamnose reductase: KPNIH10_17400.

[Compounds on the reference map, across all species]
D-Glucose 1-phosphate; dTDP-4-dehydro-beta-L-rhamnose; dTDP-glucose; dTDP-6-deoxy-beta-L-talose; dTDP-L-rhamnose; dTDP-4-amino-4,6-dideoxy-D-glucose; dTDP-D-glucuronate; dTDP-3,4-dioxo-2,6-dideoxy-D-glucose; dTDP-D-fucose; dTDP-4-dimethylamino-4,6-dideoxy-5-C-methyl-D-allose; dTDP-4-oxo-5-C-methyl-L-rhamnose; dTDP-4-amino-4,6-dideoxy-5-C-methyl-D-allose; dTDP-4-oxo-6-deoxy-D-glucose; dTDP-3-oxo-6-deoxy-D-glucose; dTDP-3-oxo-4,6-dideoxy-D-glucose; dTDP-3-amino-3,4,6-trideoxy-D-glucose; dTDP-D-desosamine; dTDP-6-deoxy-D-allose; dTDP-3-methyl-4-oxo-2,6-dideoxy-L-allose; dTDP-L-mycarose; Maltol; dTDP-L-megosamine; dTDP-L-olivose; dTDP-L-oleandrose; dTDP-4-oxo-2,6-dideoxy-D-glucose; dTDP-3-amino-3,6-dideoxy-D-glucose; dTDP-4-oxo-6-deoxy-D-allose; dTDP-4-oxo-2,6-dideoxy-L-mannose; dTDP-4-oxo-2,6-dideoxy-D-allose; dTDP-D-mycaminose; dTDP-3-amino-2,3,6-trideoxy-4-keto-D-glucose; dTDP-5-dimethyl-L-lyxose; dTDP-3-oxo-2,6-dideoxy-D-glucose; dTDP-2,6-dideoxy-D-kanosamine; dTDP-D-angolosamine; dTDP-4-oxo-2,3,6-trideoxy-D-glucose; dTDP-4-amino-2,3,4,6-tetradeoxy-D-glucose; dTDP-D-forosamine; dTDP-3-methyl-4-oxo-2,6-dideoxy-D-glucose; dTDP-3-amino-3,6-dideoxy-alpha-D-galactopyranose; dTDP-3-dimethylamino-3,6-dideoxy-alpha-D-galactopyranose; dTDP-3-dehydro-6-deoxy-alpha-D-galactopyranose; dTDP-3-acetamido-3,6-dideoxy-alpha-D-galactopyranose; dTDP-alpha-D-fucofuranose; dTDP-3-O-methyl-4-oxo-2,6-dideoxy-L-mannose; dTDP-3-N,N-dimethylamino-2,3,6-trideoxy-4-keto-D-glucose; dTDP-3-N,N-dimethylamino-4-oxo-2,3,6-trideoxy-L-allose; dTDP-4-hydroxyamino-4,6-dideoxy-alpha-D-glucose; dTDP-4-deoxy-4-thio-alpha-D-digitoxose; dTDP-3-O-methyl-beta-L-rhamnose; dTDP-4-oxo-alpha-D-xylose; dTDP-4-oxo-2-deoxy-alpha-D-pentos-2-ene; dTDP-4-oxo-2-deoxy-beta-L-xylose; dTDP-4-amino-2,4-dideoxy-beta-L-xylose; dTDP-4-methylamino-2,4-dideoxy-beta-L-xylose; dTDP-4-ethylamino-3-O-methyl-2,4-dideoxy-L-threo-pentopyranose; dTDP-3-methyl-4-oxo-alpha-D-ribopyranose; dTDP-madurosamine

[Modules complete in this genome]
  dTDP-L-Rha biosynthesis, Glc-1P => dTDP-L-Rha (M00793)

[Related pathways]
  Novobiocin biosynthesis; Amino sugar and nucleotide sugar metabolism; Streptomycin biosynthesis
